bin7.fa_assembly.RAST.mdl (vicru93/Community-scale-metabolic-modelling-in-AD): Purine metabolism
Organism: an organism or community that the file does not name
50 reactions and 74 genes.
The model file names no subsystems; reactions are grouped by the subsystem or pathway that their identifiers have in BiGG, VMH, KEGG or MetaCyc, so a group may be only a fragment of its pathway.

reaction | equation | compartment | EC | gene rule | PMID
rxn00242_c0: guanosine-3',5'-bis(diphosphate) 3'-diphosphohydrolase | H2O + Guanosine 3',5'-bis(diphosphate) -> PPi + GDP | cytosol | 3.1.7.2 | bin7.fa_assembly.RAST.CDS.2386 and bin7.fa_assembly.RAST.CDS.2858 and bin7.fa_assembly.RAST.CDS.1078_mRNA and bin7.fa_assembly.RAST.CDS.1078 and bin7.fa_assembly.RAST.CDS.1480 | -
rxn00097_c0: ATP:AMP phosphotransferase | ATP + AMP + H+ <-> 2 ADP | cytosol | 2.7.4.3 | bin7.fa_assembly.RAST.CDS.2818_mRNA and bin7.fa_assembly.RAST.CDS.2818 | -
rxn05234_c0: 2'-Deoxyguanosine 5'-triphosphate:oxydized-thioredoxin 2'-oxidoreductase | GTP + trdrd -> H2O + dGTP + trdox | cytosol | 1.17.4.2 | bin7.fa_assembly.RAST.CDS.2575 and bin7.fa_assembly.RAST.CDS.1606 and bin7.fa_assembly.RAST.CDS.1606_mRNA and bin7.fa_assembly.RAST.CDS.2575_mRNA | -
rxn01352_c0: dGTP triphosphohydrolase | H2O + dGTP <-> Deoxyguanosine + Triphosphate | cytosol | 3.1.5.1 | bin7.fa_assembly.RAST.CDS.2717_mRNA and bin7.fa_assembly.RAST.CDS.2717 | -
rxn01444_c0: ATP:deoxyguanosine 5'-phosphotransferase | ATP + Deoxyguanosine -> ADP + H+ + dGMP | cytosol | 2.7.1.113 | bin7.fa_assembly.RAST.CDS.2376 or bin7.fa_assembly.RAST.CDS.2376 | -
rxn01445_c0: 2'-Deoxyguanosine 5'-monophosphate phosphohydrolase | H2O + dGMP -> Phosphate + Deoxyguanosine | cytosol | 3.1.3.5 | (bin7.fa_assembly.RAST.CDS.1067_mRNA and bin7.fa_assembly.RAST.CDS.1067) or (bin7.fa_assembly.RAST.CDS.158 and bin7.fa_assembly.RAST.CDS.158_mRNA) | -
rxn01446_c0: Deoxyguanosine:orthophosphate ribosyltransferase | Phosphate + Deoxyguanosine <-> Guanine + deoxyribose-1-phosphate | cytosol | 2.4.2.1, 2.4.2.4 | bin7.fa_assembly.RAST.CDS.2525_mRNA and bin7.fa_assembly.RAST.CDS.2525 | -
rxn01548_c0: guanosine:phosphate alpha-D-ribosyltransferase | Phosphate + Guanosine <-> Guanine + Ribose 1-phosphate | cytosol | 2.4.2.1, 2.4.2.15 | bin7.fa_assembly.RAST.CDS.2525_mRNA and bin7.fa_assembly.RAST.CDS.2525 | -
rxn01225_c0: Guanine aminohydrolase | H2O + H+ + Guanine -> NH3 + XAN | cytosol | 3.5.4.3 | bin7.fa_assembly.RAST.CDS.2420 and bin7.fa_assembly.RAST.CDS.2578 | -
rxn01297_c0: hypoxanthine:NAD+ oxidoreductase | H2O + NAD + HYXN <-> NADH + H+ + XAN | cytosol | 1.17.1.4 | bin7.fa_assembly.RAST.CDS.1938 and bin7.fa_assembly.RAST.CDS.2422 and bin7.fa_assembly.RAST.CDS.2422_mRNA | -
rxn01522_c0: xanthine:NAD+ oxidoreductase | H2O + NAD + XAN -> NADH + H+ + Urate | cytosol | 1.17.1.4, 1.1.1.204 | bin7.fa_assembly.RAST.CDS.1938 and bin7.fa_assembly.RAST.CDS.2422 and bin7.fa_assembly.RAST.CDS.2422_mRNA | -
rxn01649_c0: Xanthosine:orthophosphate ribosyltransferase | Phosphate + Xanthosine <-> XAN + Ribose 1-phosphate | cytosol | 2.4.2.1, 2.4.2.- | bin7.fa_assembly.RAST.CDS.2525_mRNA and bin7.fa_assembly.RAST.CDS.2525 | -
rxn01358_c0: inosine:phosphate alpha-D-ribosyltransferase | Phosphate + Inosine <-> HYXN + Ribose 1-phosphate | cytosol | 2.4.2.1, 2.4.2.15 | bin7.fa_assembly.RAST.CDS.2525_mRNA and bin7.fa_assembly.RAST.CDS.2525 | -
rxn01985_c0: Deoxyinosine:orthophosphate ribosyltransferase | Phosphate + Deoxyinosine <-> HYXN + deoxyribose-1-phosphate | cytosol | 2.4.2.1, 2.4.2.4 | bin7.fa_assembly.RAST.CDS.2525_mRNA and bin7.fa_assembly.RAST.CDS.2525 | -
rxn01859_c0: Deoxyadenosine:orthophosphate ribosyltransferase | Phosphate + Deoxyadenosine <-> Adenine + deoxyribose-1-phosphate | cytosol | 2.4.2.1 | bin7.fa_assembly.RAST.CDS.2525_mRNA and bin7.fa_assembly.RAST.CDS.2525 | -
rxn00926_c0: Adenine aminohydrolase | H2O + H+ + Adenine -> NH3 + HYXN | cytosol | 3.5.4.2 | bin7.fa_assembly.RAST.CDS.2577 and bin7.fa_assembly.RAST.CDS.2071 and bin7.fa_assembly.RAST.CDS.2071_mRNA and bin7.fa_assembly.RAST.CDS.2577_mRNA | -
rxn01138_c0: Adenosine:phosphate alpha-D-ribosyltransferase | Phosphate + Adenosine <-> Adenine + Ribose 1-phosphate | cytosol | 2.4.2.1 | bin7.fa_assembly.RAST.CDS.2525_mRNA and bin7.fa_assembly.RAST.CDS.2525 | -
rxn01509_c0: ATP:(d)GMP phosphotransferase | ATP + H+ + dGMP <-> ADP + dGDP | cytosol | 2.7.4.8, 2.7.4.12 | bin7.fa_assembly.RAST.CDS.340 and bin7.fa_assembly.RAST.CDS.340_mRNA and bin7.fa_assembly.RAST.CDS.36_mRNA and bin7.fa_assembly.RAST.CDS.36 | -
rxn00790_c0: 5-phosphoribosylamine:diphosphate phospho-alpha-D-ribosyltransferase (glutamate-amidating) | H2O + L-Glutamine + PRPP -> PPi + L-Glutamate + H+ + 5-Phosphoribosylamine | cytosol | 2.4.2.14 | bin7.fa_assembly.RAST.CDS.402 and bin7.fa_assembly.RAST.CDS.402_mRNA | -
rxn02895_c0: 5-Phospho-D-ribosylamine:glycine ligase (ADP-forming) | ATP + Glycine + 5-Phosphoribosylamine -> ADP + Phosphate + H+ + GAR | cytosol | 6.3.4.13 | bin7.fa_assembly.RAST.CDS.3095 and bin7.fa_assembly.RAST.CDS.3095_mRNA | -
rxn00132_c0: Adenosine 5'-monophosphate phosphohydrolase | H2O + AMP -> Phosphate + Adenosine | cytosol | 3.1.3.5 | bin7.fa_assembly.RAST.CDS.1067_mRNA and bin7.fa_assembly.RAST.CDS.1067 | -
rxn00134_c0: ATP:adenosine 5'-phosphotransferase | ATP + Adenosine -> ADP + AMP + H+ | cytosol | 2.7.1.74, 2.7.1.20 | bin7.fa_assembly.RAST.CDS.2156 and bin7.fa_assembly.RAST.CDS.2156_mRNA | -
rxn01137_c0: Adenosine aminohydrolase | H2O + H+ + Adenosine -> NH3 + Inosine | cytosol | 3.5.4.4 | bin7.fa_assembly.RAST.CDS.942_mRNA and bin7.fa_assembly.RAST.CDS.942 | -
rxn05115_c0: 5-carboxyamino-1-(5-phospho-D-ribosyl)imidazole carboxymutase | 5-phosphoribosyl-5-carboxyaminoimidazole <-> 5'-Phosphoribosyl-4-carboxy-5-aminoimidazole | cytosol | 5.4.99.18 | bin7.fa_assembly.RAST.CDS.3096 and bin7.fa_assembly.RAST.CDS.3096_mRNA | -
rxn03147_c0: 1-(5-Phosphoribosyl)-5-amino-4-carboxyimidazole:L-aspartate ligase (ADP-forming) | ATP + L-Aspartate + 5'-Phosphoribosyl-4-carboxy-5-aminoimidazole -> ADP + Phosphate + H+ + SAICAR | cytosol | 6.3.2.6 | bin7.fa_assembly.RAST.CDS.902 and bin7.fa_assembly.RAST.CDS.902_mRNA | -
rxn03136_c0: 1-(5'-Phosphoribosyl)-5-amino-4-(N-succinocarboxamide)-imidazole AMP-lyase | SAICAR <-> H+ + Fumarate + AICAR | cytosol | 4.3.2.2 | bin7.fa_assembly.RAST.CDS.1931 and bin7.fa_assembly.RAST.CDS.868 | -
rxn00800_c0: N6-(1,2-dicarboxyethyl)AMP AMP-lyase (fumarate-forming) | Adenylosuccinate <-> AMP + Fumarate | cytosol | 4.3.2.2 | (bin7.fa_assembly.RAST.CDS.1931 and bin7.fa_assembly.RAST.CDS.868) or (bin7.fa_assembly.RAST.CDS.1931 and bin7.fa_assembly.RAST.CDS.868) | -
rxn03137_c0: 10-Formyltetrahydrofolate:5'-phosphoribosyl-5-amino-4-imidazolecarboxamide formyltransferase | 10-Formyltetrahydrofolate + AICAR -> Tetrahydrofolate + FAICAR | cytosol | 2.1.2.3 | - | -
rxn00832_c0: IMP 1,2-hydrolase (decyclizing) | FAICAR -> H2O + IMP | cytosol | 2.1.2.3, 3.5.4.10 | - | -
rxn00838_c0: IMP:L-aspartate ligase (GDP-forming) | GTP + L-Aspartate + IMP -> Phosphate + GDP + 2 H+ + Adenylosuccinate | cytosol | 6.3.4.4 | bin7.fa_assembly.RAST.CDS.2408_mRNA and bin7.fa_assembly.RAST.CDS.504_mRNA and bin7.fa_assembly.RAST.CDS.2408 and bin7.fa_assembly.RAST.CDS.504 and bin7.fa_assembly.RAST.CDS.2957_mRNA and bin7.fa_assembly.RAST.CDS.2957 | -
rxn00831_c0: Inosine 5'-monophosphate phosphohydrolase | H2O + IMP -> Phosphate + Inosine | cytosol | 3.1.3.5, 3.1.3.99 | (bin7.fa_assembly.RAST.CDS.1067_mRNA and bin7.fa_assembly.RAST.CDS.1067) or (bin7.fa_assembly.RAST.CDS.158 and bin7.fa_assembly.RAST.CDS.158_mRNA) | -
rxn00834_c0: IMP:NAD+ oxidoreductase | H2O + NAD + IMP <-> NADH + H+ + XMP | cytosol | 1.1.1.205 | bin7.fa_assembly.RAST.CDS.1385 and bin7.fa_assembly.RAST.CDS.430 and bin7.fa_assembly.RAST.CDS.1385_mRNA | -
rxn00917_c0: Xanthosine-5'-phosphate:L-glutamine amido-ligase (AMP-forming) | H2O + ATP + L-Glutamine + XMP -> PPi + AMP + L-Glutamate + 3 H+ + GMP | cytosol | 6.3.5.2 | (bin7.fa_assembly.RAST.CDS.1361_mRNA and bin7.fa_assembly.RAST.CDS.1361) or (bin7.fa_assembly.RAST.CDS.1323 and bin7.fa_assembly.RAST.CDS.1263 and bin7.fa_assembly.RAST.CDS.1762) or (bin7.fa_assembly.RAST.CDS.1323 and bin7.fa_assembly.RAST.CDS.1263 and bin7.fa_assembly.RAST.CDS.1762) | -
rxn00913_c0: Guanosine 5'-monophosphate phosphohydrolase | H2O + GMP -> Phosphate + Guanosine | cytosol | 3.1.3.5 | (bin7.fa_assembly.RAST.CDS.1067_mRNA and bin7.fa_assembly.RAST.CDS.1067) or (bin7.fa_assembly.RAST.CDS.158 and bin7.fa_assembly.RAST.CDS.158_mRNA) | -
rxn00239_c0: ATP:GMP phosphotransferase | ATP + H+ + GMP <-> ADP + GDP | cytosol | 2.7.4.8 | bin7.fa_assembly.RAST.CDS.340 and bin7.fa_assembly.RAST.CDS.340_mRNA and bin7.fa_assembly.RAST.CDS.36_mRNA and bin7.fa_assembly.RAST.CDS.36 | -
rxn01961_c0: Xanthosine 5'-phosphate phosphohydrolase | H2O + XMP -> Phosphate + Xanthosine | cytosol | 3.1.3.5 | (bin7.fa_assembly.RAST.CDS.1067_mRNA and bin7.fa_assembly.RAST.CDS.1067) or (bin7.fa_assembly.RAST.CDS.158 and bin7.fa_assembly.RAST.CDS.158_mRNA) | -
rxn00379_c0: ATP:sulfate adenylyltransferase | ATP + Sulfate <-> PPi + APS | cytosol | 2.7.7.4 | bin7.fa_assembly.RAST.CDS.2569 and bin7.fa_assembly.RAST.CDS.2568 and bin7.fa_assembly.RAST.CDS.2569_mRNA | -
rxn00361_c0: ATP:adenylylsulfate 3'-phosphotransferase | ATP + APS -> ADP + 3-phosphoadenylylsulfate + H+ | cytosol | 2.7.1.25 | bin7.fa_assembly.RAST.CDS.2568 or (bin7.fa_assembly.RAST.CDS.2570_mRNA and bin7.fa_assembly.RAST.CDS.2568 and bin7.fa_assembly.RAST.CDS.2570) | -
rxn00303_c0: ATP:GTP 3'-diphosphotransferase | ATP + GTP -> AMP + 2 H+ + Guanosine 5'-triphosphate,3'-diphosphate | cytosol | 2.7.6.5 | bin7.fa_assembly.RAST.CDS.2858 and bin7.fa_assembly.RAST.CDS.2386 and bin7.fa_assembly.RAST.CDS.1480 | -
rxn02937_c0: 2-(Formamido)-N1-(5-phosphoribosyl)acetamidine cyclo-ligase (ADP-forming) | ATP + 5'-Phosphoribosylformylglycinamidine -> ADP + Phosphate + H+ + AIR | cytosol | 6.3.3.1 | bin7.fa_assembly.RAST.CDS.2022_mRNA and bin7.fa_assembly.RAST.CDS.3040 and bin7.fa_assembly.RAST.CDS.2022 and bin7.fa_assembly.RAST.CDS.3040_mRNA | -
rxn00241_c0: GTP phosphohydrolase (vesicle-releasing) | H2O + GTP -> Phosphate + GDP + H+ | cytosol | 3.6.1.15, 3.6.5.4, 3.6.5.6, 3.6.5.3, 3.6.5.1, 3.6.1.5, 3.6.5.2, 3.6.5.5 | bin7.fa_assembly.RAST.CDS.2541_mRNA and bin7.fa_assembly.RAST.CDS.2541 | -
rxn00114_c0: ATP:carbamate phosphotransferase | ATP + CO2 + NH3 <-> ADP + 2 H+ + Carbamoylphosphate | cytosol | 2.7.2.2 | bin7.fa_assembly.RAST.CDS.2921 and bin7.fa_assembly.RAST.CDS.2921_mRNA | -
rxn05232_c0: 2'-Deoxyadenosine 5'-triphosphate:oxydized-thioredoxin 2'-oxidoreductase | ATP + trdrd -> H2O + dATP + trdox | cytosol | 1.17.4.2 | bin7.fa_assembly.RAST.CDS.2575 and bin7.fa_assembly.RAST.CDS.1606 and bin7.fa_assembly.RAST.CDS.1606_mRNA and bin7.fa_assembly.RAST.CDS.2575_mRNA | -
rxn04457_c0: rxn04457 | 5-Hydroxy-2-oxo-4-ureido-2,5-dihydro-1H-imidazole-5-carboxylate -> CO2 + (R)-Allantoin | cytosol | - | - | -
rxn00062_c0: ATP hydrolysis | ATP + H2O -> ADP + Phosphate + H+ | cytosol | 3.6.3.2, 3.6.3.47, 3.6.3.30, 3.6.3.38, 3.6.3.18, 3.6.4.3, 3.6.4.2, 3.6.3.1, 3.6.3.12, 3.6.1.5, 3.6.3.36, 3.6.4.13, 3.6.3.42, 3.6.1.3, 3.6.3.41, 3.6.3.53, 3.6.1.15, 3.6.3.7, 3.6.4.5, 3.6.3.31, 3.6.3.55, 3.6.3.46, 3.6.3.6, 3.6.4.6, 3.6.3.37, 3.6.4.7, 3.6.4.8, 3.6.3.27, 3.6.4.12, 3.6.3.14, 3.6.3.28, 3.6.3.3, 3.6.3.54, 3.6.3.11, 3.6.3.49, 3.6.3.4, 3.6.3.50, 3.6.1.8, 3.6.3.21, 3.6.3.33, 3.6.3.22, 3.6.3.44, 3.6.3.25, 3.6.4.9, 3.6.3.32, 3.6.3.5, 3.6.3.51, 3.6.4.11, 3.6.3.9, 3.6.3.39, 3.6.3.29, 3.6.3.24, 3.6.3.15, 3.6.4.1, 3.6.3.16, 3.6.3.48, 3.6.4.10, 3.6.4.4, 3.6.3.52, 3.6.3.34, 3.6.3.19, 3.6.3.20, 3.6.3.17, 3.6.3.35, 3.6.3.40, 3.6.3.23, 3.6.3.8, 3.6.3.26, 3.6.3.43, 3.6.3.10 | - | -
rxn00237_c0: ATP:GDP phosphotransferase | ATP + GDP -> ADP + GTP | cytosol | 2.7.4.6 | - | -
rxn01508_c0: ATP:deoxyadenosine 5'-phosphotransferase | ATP + Deoxyadenosine -> ADP + H+ + dAMP | cytosol | 2.7.1.76 | bin7.fa_assembly.RAST.CDS.2376 | -
rxn01127_c0: ATP:dAMP phosphotransferase | ATP + H+ + dAMP <-> ADP + dADP | cytosol | 2.7.4.11, 2.7.4.3 | bin7.fa_assembly.RAST.CDS.2818_mRNA and bin7.fa_assembly.RAST.CDS.2818 | -
rxn01507_c0: 2'-Deoxyadenosine 5'-monophosphate phosphohydrolase | H2O + dAMP -> Phosphate + Deoxyadenosine | cytosol | 3.1.3.5 | (bin7.fa_assembly.RAST.CDS.1067_mRNA and bin7.fa_assembly.RAST.CDS.1067) or (bin7.fa_assembly.RAST.CDS.158 and bin7.fa_assembly.RAST.CDS.158_mRNA) | -
rxn01858_c0: Deoxyadenosine aminohydrolase | H2O + H+ + Deoxyadenosine -> NH3 + Deoxyinosine | cytosol | 3.5.4.4 | bin7.fa_assembly.RAST.CDS.942_mRNA and bin7.fa_assembly.RAST.CDS.942 | -